Streptomycin biosynthesis in [Eubacterium] sp. CAG:841 (metagenomic species pangenome msp_1003)
Subsystem of Gut microbiome atlas model msp_1003, a genome-scale metabolic model of [Eubacterium] sp. CAG:841 (metagenomic species pangenome msp_1003). It holds 5 reactions.
The model file names no subsystems; reactions are grouped by the subsystem or pathway that their identifiers have in BiGG, VMH, KEGG or MetaCyc, so a group may be only a fragment of its pathway.

reaction | equation | compartment | EC | gene rule | PMID
ATP:D-glucose 6-phosphotransferase | ATP + D-Glucose -> ADP + D-glucose-6-phosphate | cytosol | 2.7.1.1, 2.7.1.2 | - | -
myo-Inositol:NAD+ 2-oxidoreductase | NADH + H+ + 2-Inosose -> NAD + L-Inositol | cytosol | 1.1.1.18 | - | -
1D-myo-Inositol 3-phosphate phosphahydrolase | H2O + Inositol 3-phosphate -> Phosphate + H+ + L-Inositol | cytosol | 3.1.3.25 | - | -
dTTP:alpha-D-glucose-1-phosphate thymidylyltransferase | Glucose-1-phosphate + TTP <-> PPi + dTDPglucose | cytosol | 2.7.7.24, 2.7.7.33 | - | -
dTDP-6-deoxy-L-mannose:NADP+ 4-oxidoreductase | NADPH + H+ + dTDP-4-oxo-L-rhamnose -> NADP + dTDP-rhamnose | cytosol | 1.1.1.133 | - | -